# De Novo Triacylglycerol Biosynthesis TG(18:0/14:0/14:1(9Z)) (SMP0152163, PW153832)

Organism: Bos taurus
Category: Metabolite Pathway / Metabolic
Propagated by homology from SMP0018247

## Reactions among these elements
1. Dihydroxyacetone phosphate + NADH => Glycerol 3-phosphate + NAD; catalyst: Glycerol-3-phosphate dehydrogenase [NAD(+)], cytoplasmic (GPD1)
2. Stearoyl-CoA + Glycerol 3-phosphate => Coenzyme A + LysoPA(18:0/0:0); catalyst: Glycerol-3-phosphate acyltransferase (GNPAT), glycerol-3-phosphate acyltransferase
3. LysoPA(18:0/0:0) + Tetradecanoyl-CoA  => Coenzyme A + PA(18:0/14:0); catalyst: 1-Acyl-sn-glycerol-3-phosphate acyltransferase
4. PA(18:0/14:0) + Water => DG(18:0/14:0/0:0) + Phosphate; catalyst: Phosphatidate phosphatase
5. DG(18:0/14:0/0:0) + Myristoleoyl-CoA => TG(18:0/14:0/14:1(9Z)) + Coenzyme A; catalyst: Diacylglycerol O-acyltransferase

## Proteins
Glycerol-3-phosphate dehydrogenase [NAD(+)], cytoplasmic (GPD1, Q5EA88)

## Metabolites
Coenzyme A; DG(18:0/14:0/0:0); Dihydroxyacetone phosphate; Glycerol 3-phosphate; Hydrogen Ion; LysoPA(18:0/0:0); Myristoleoyl-CoA; NAD; NADH; PA(18:0/14:0); Phosphate; Stearoyl-CoA; Tetradecanoyl-CoA ; TG(18:0/14:0/14:1(9Z)); Water

## Description
A triglyceride (TG, triacylglycerol, TAG, or triacylglyceride) is an ester derived from glycerol and three fatty acids. Triglycerides are the main constituents of body fat in humans and other animals, as well as vegetable fat. They are also present in the blood to enable the bidirectional transference of adipose fat and blood glucose from the liver, and are a major component of human skin oils. (Wikipedia) De novo biosynthesis of triglycerides is also known as the phosphatidic acid pathway, and it is mainly associated with the liver and adipose tissue. All membrane-localized enzymes are coloured dark green in the image. First, dihydroxyacetone phosphate (or glycerone phosphate) from glycolysis is used by the cytosolic enzyme glycerol-3-phosphate dehydrogenase [NAD(+)] to synthesize sn-glycerol 3-phosphate. Second, the mitochondrial outer membrane enzyme glycerol-3-phosphate acyltransferase esterifies an acyl-group to the sn-1 position of sn-glycerol 3-phosphate to form 1-acyl-sn-glycerol 3-phosphate (lysophosphatidic acid or LPA). The next three steps are localized to the endoplasmic reticulum membrane. The enzyme 1-acyl-sn-glycerol-3-phosphate acyltransferase converts LPA into phosphatidic acid (1,2-diacyl-sn-glycerol 3-phosphate) by esterifying an acyl-group to the sn-2 position of the glycerol backbone. Next, magnesium-dependent phosphatidate phosphatase catalyzes the conversion of phosphatidic acid into diacylglycerol. Last, the enzyme diacylglycerol O-acyltransferase synthesizes triacylglycerol from diacylglycerol and a fatty acyl-CoA.

## References
PMID 16305752, PMID 16276094, PMID 11860120, PMID 19393038, PMID 11827942, PMID 12077321